A KEGG organism pathway
Organism: Corynebacterium pseudotuberculosis C231 (Prokaryotes > Bacteria > Actinomycetota > Corynebacterium)
Derived from the reference map by orthology, which does not show that the pathway is active here.

[Reactions]
- Succinate semialdehyde => Succinate. Succinate semialdehyde + NAD+ + H2O <=> Succinate + NADH + H+ (R00713, EC 1.2.1.16). Catalysed by succinate-semialdehyde dehydrogenase / glutarate-semialdehyde dehydrogenase: CPC231_09760, CPC231_03220.
- Succinate semialdehyde => Succinate. Succinate semialdehyde + NADP+ + H2O <=> Succinate + NADPH + H+ (R00714, EC 1.2.1.16, 1.2.1.79). Catalysed by succinate-semialdehyde dehydrogenase / glutarate-semialdehyde dehydrogenase: CPC231_09760, CPC231_03220.
- L-Glutamate <=> Ammonia + 2-Oxoglutarate. L-Glutamate + NADP+ + H2O <=> 2-Oxoglutarate + Ammonia + NADPH + H+ (R00248, EC 1.4.1.4). Catalysed by glutamate dehydrogenase (NADP+): CPC231_06770.
- L-Glutamate => L-Glutamine. ATP + L-Glutamate + Ammonia <=> ADP + Orthophosphate + L-Glutamine (R00253, EC 6.3.1.2). Catalysed by glutamine synthetase: glnA (CPC231_07285), CPC231_07465.
- L-Glutamine => Ammonia + L-Glutamate. L-Glutamine + H2O <=> L-Glutamate + Ammonia (R00256, EC 3.5.1.2, 6.3.5.5). Catalysed by carbamoyl-phosphate synthase large subunit: carB (CPC231_05700); carbamoyl-phosphate synthase small subunit: carA (CPC231_05705); phosphoribosylformylglycinamidine synthase subunit PurQ / glutaminase: purQ (CPC231_08755).
- L-Glutamine => Carbamoyl phosphate. 2 ATP + L-Glutamine + HCO3- + H2O <=> 2 ADP + Orthophosphate + L-Glutamate + Carbamoyl phosphate (R00575, EC 6.3.5.5). Catalysed by carbamoyl-phosphate synthase large subunit: carB; carbamoyl-phosphate synthase small subunit: carA.
- L-Glutamine => D-Glucosamine 6-phosphate. L-Glutamine + D-Fructose 6-phosphate <=> L-Glutamate + D-Glucosamine 6-phosphate (R00768, EC 2.6.1.16). Catalysed by glutamine---fructose-6-phosphate transaminase (isomerizing): glmS (CPC231_07610).
- L-Glutamine => 5-Phosphoribosylamine. 5-Phosphoribosylamine + Diphosphate + L-Glutamate <=> L-Glutamine + 5-Phospho-alpha-D-ribose 1-diphosphate + H2O (R01072, EC 2.4.2.14). Catalysed by amidophosphoribosyltransferase: CPC231_08725.
- L-Alanine <=> Pyruvate. L-Alanine + 2-Oxoglutarate <=> Pyruvate + L-Glutamate (R00258, EC 2.6.1.2). Catalysed by alanine-synthesizing transaminase: CPC231_09715.
- Pyruvate => L-Alanine. L-Alanine + NAD+ + H2O <=> Pyruvate + Ammonia + NADH + H+ (R00396, EC 1.4.1.1). Catalysed by alanine dehydrogenase: ald (CPC231_06765).
- L-Asparagine => L-Aspartate. L-Asparagine + H2O <=> L-Aspartate + Ammonia (R00485, EC 3.5.1.1). Catalysed by L-asparaginase: CPC231_06975, CPC231_01875.
- L-Aspartate => Fumarate. L-Aspartate <=> Fumarate + Ammonia (R00490, EC 4.3.1.1). Catalysed by aspartate ammonia-lyase: aspA (CPC231_05265).
- L-Aspartate <=> L-Asparagine. ATP + L-Aspartate + L-Glutamine + H2O <=> AMP + Diphosphate + L-Asparagine + L-Glutamate (R00578, EC 6.3.5.4). Catalysed by asparagine synthase (glutamine-hydrolysing): asnB (CPC231_07195).
- L-Aspartate => N6-(1,2-Dicarboxyethyl)-AMP. GTP + IMP + L-Aspartate <=> GDP + Orthophosphate + N6-(1,2-Dicarboxyethyl)-AMP (R01135, EC 6.3.4.4). Catalysed by adenylosuccinate synthase: CPC231_09355.
- N6-(1,2-Dicarboxyethyl)-AMP => Fumarate. N6-(1,2-Dicarboxyethyl)-AMP <=> Fumarate + AMP (R01083, EC 4.3.2.2). Catalysed by adenylosuccinate lyase: CPC231_08785.
- L-Aspartate => N-Carbamoyl-L-aspartate. Carbamoyl phosphate + L-Aspartate <=> Orthophosphate + N-Carbamoyl-L-aspartate (R01397, EC 2.1.3.2). Catalysed by aspartate carbamoyltransferase catalytic subunit: CPC231_05715.
- L-Aspartate => N-(L-Arginino)succinate. ATP + L-Citrulline + L-Aspartate <=> AMP + Diphosphate + N-(L-Arginino)succinate (R01954, EC 6.3.4.5). Catalysed by argininosuccinate synthase: CPC231_04805.
- N-(L-Arginino)succinate => Fumarate. N-(L-Arginino)succinate <=> Fumarate + L-Arginine (R01086, EC 4.3.2.1). Catalysed by argininosuccinate lyase: argH (CPC231_04810).

This pathway is Alanine, aspartate and glutamate metabolism - Corynebacterium pseudotuberculosis C231.
KEGG pathway cpq00250
Class: Metabolism > Amino acid metabolism
